A KEGG organism pathway
Organism: Thermotoga sp. RQ2 (Prokaryotes > Bacteria > Thermotogota > Thermotoga)
Projected from a reference pathway through KEGG orthologs, so not all of it need apply to this organism.

[Reactions]
Hydrogen sulfide => L-Cysteine. O-Acetyl-L-serine + Hydrogen sulfide <=> L-Cysteine + Acetate (R00897, EC 2.5.1.47). Catalysed by cysteine synthase: TRQ2_0264.

The pathway described above: Sulfur cycle - Thermotoga sp. RQ2
KEGG pathway trq01320
Class: Pathway map

[Modules complete in this genome]
Cysteine biosynthesis, serine => cysteine (M00021)
